Pathway: Microbial metabolism in diverse environments - Rhincodon typus (whale shark)
KEGG pathway rtp01120
Organism: Rhincodon typus (whale shark) (Eukaryotes > Animals > other Vertebrates > Cartilaginous fishes)
Derived from the reference map by orthology, which does not show that the pathway is active here.
Class: Pathway map

## Pentose phosphate pathway (Pentose phosphate cycle) (module M00004, complete in this genome)
Step 1: beta-D-Glucose 6-phosphate <=> D-Glucono-1,5-lactone 6-phosphate. beta-D-Glucose 6-phosphate + NADP+ <=> D-Glucono-1,5-lactone 6-phosphate + NADPH + H+ (R02736, EC 1.1.1.363, 1.1.1.49). Catalysed by hexose-6-phosphate dehydrogenase: h6pd (109918006).
Step 2: D-Glucono-1,5-lactone 6-phosphate <=> 6-Phospho-D-gluconate. D-Glucono-1,5-lactone 6-phosphate + H2O <=> 6-Phospho-D-gluconate (R02035, EC 3.1.1.31). Catalysed by 6-phosphogluconolactonase: pgls (109926256).
Step 3: 6-Phospho-D-gluconate <=> D-Ribulose 5-phosphate. 6-Phospho-D-gluconate + NADP+ <=> D-Ribulose 5-phosphate + CO2 + NADPH + H+ (R01528, EC 1.1.1.44). Catalysed by 6-phosphogluconate dehydrogenase: pgd (109936800). Alternatively: 6-Phospho-D-gluconate + NAD+ <=> D-Ribulose 5-phosphate + CO2 + NADH + H+ (R10221, EC 1.1.1.343). Catalysed by 6-phosphogluconate dehydrogenase: pgd.
Step 4: D-Ribulose 5-phosphate <=> D-Xylulose 5-phosphate (R01529, EC 5.1.3.1). Catalysed by ribulose-phosphate 3-epimerase: rpe (109935138).
Step 5: From the product of step 3: D-Ribulose 5-phosphate <=> D-Ribose 5-phosphate. D-Ribose 5-phosphate <=> D-Ribulose 5-phosphate (R01056, EC 5.3.1.6). Catalysed by ribose 5-phosphate isomerase A: rpia (109936299).
Step 6: D-Ribose 5-phosphate + D-Xylulose 5-phosphate <=> Sedoheptulose 7-phosphate + D-Glyceraldehyde 3-phosphate. Sedoheptulose 7-phosphate + D-Glyceraldehyde 3-phosphate <=> D-Ribose 5-phosphate + D-Xylulose 5-phosphate (R01641, EC 2.2.1.1). Catalysed by transketolase: 109931653.
Step 7: Sedoheptulose 7-phosphate + D-Glyceraldehyde 3-phosphate <=> D-Erythrose 4-phosphate + D-Fructose 6-phosphate (R08575, EC 2.2.1.2). Catalysed by transaldolase: taldo1 (109926727).
Step 8: D-Erythrose 4-phosphate + D-Xylulose 5-phosphate <=> D-Fructose 6-phosphate + D-Glyceraldehyde 3-phosphate. D-Fructose 6-phosphate + D-Glyceraldehyde 3-phosphate <=> D-Erythrose 4-phosphate + D-Xylulose 5-phosphate (R01067, EC 2.2.1.1). Catalysed by transketolase: 109931653.
Step 9: D-Fructose 6-phosphate <=> alpha-D-Glucose 6-phosphate. alpha-D-Glucose 6-phosphate <=> D-Fructose 6-phosphate (R13199, EC 5.3.1.9). Catalysed by glucose-6-phosphate isomerase: gpib (109918644).
Step 10: alpha-D-Glucose 6-phosphate <=> beta-D-Glucose 6-phosphate (R02739, EC 5.3.1.9). Catalysed by glucose-6-phosphate isomerase: gpib.

## Reductive pentose phosphate cycle (Calvin cycle) (module M00165, partly present)
Step 1: CO2 + D-Ribulose 1,5-bisphosphate <=> 3-Phospho-D-glycerate. Reaction R00024. No gene is listed for this step.
Step 2: 3-Phospho-D-glycerate <=> 3-Phospho-D-glyceroyl phosphate. ATP + 3-Phospho-D-glycerate <=> ADP + 3-Phospho-D-glyceroyl phosphate (R01512, EC 2.7.2.3). Catalysed by phosphoglycerate kinase: pgk1 (109911329).
Step 3: 3-Phospho-D-glyceroyl phosphate <=> D-Glyceraldehyde 3-phosphate. Reaction R01061 or R01063. No gene is listed for this step.
Step 4: D-Glyceraldehyde 3-phosphate <=> Glycerone phosphate. Reaction R01015. No gene is listed for this step.
Step 5: D-Glyceraldehyde 3-phosphate + Glycerone phosphate <=> D-Fructose 1,6-bisphosphate. D-Fructose 1,6-bisphosphate <=> Glycerone phosphate + D-Glyceraldehyde 3-phosphate (R01068, EC 4.1.2.13). Catalysed by fructose-bisphosphate aldolase, class I: 109914710, 125481714.
Step 6: D-Fructose 1,6-bisphosphate <=> D-Fructose 6-phosphate. D-Fructose 1,6-bisphosphate + H2O <=> D-Fructose 6-phosphate + Orthophosphate (R00762, EC 3.1.3.11). Catalysed by fructose-1,6-bisphosphatase I: 109927261, 109927262.
Step 7: D-Fructose 6-phosphate + D-Glyceraldehyde 3-phosphate <=> D-Erythrose 4-phosphate + D-Xylulose 5-phosphate. Reaction R01067 (109931653), as in step 8 of module M00004.
Step 8: D-Erythrose 4-phosphate + Glycerone phosphate <=> Sedoheptulose 1,7-bisphosphate. Sedoheptulose 1,7-bisphosphate <=> Glycerone phosphate + D-Erythrose 4-phosphate (R01829, EC 4.1.2.13). Catalysed by fructose-bisphosphate aldolase, class I: 109914710, 125481714.
Step 9: From the product of step 7: D-Erythrose 4-phosphate + D-Fructose 6-phosphate <=> Sedoheptulose 7-phosphate + D-Glyceraldehyde 3-phosphate. Reaction R08575 (taldo1), as in step 7 of module M00004.
Step 10: From the product of step 8: Sedoheptulose 1,7-bisphosphate <=> Sedoheptulose 7-phosphate. Reaction R01845. No gene is listed for this step.
Step 11: Sedoheptulose 7-phosphate + D-Glyceraldehyde 3-phosphate <=> D-Ribose 5-phosphate + D-Xylulose 5-phosphate. Reaction R01641 (109931653), as in step 6 of module M00004.
Step 12: D-Ribose 5-phosphate <=> D-Ribulose 5-phosphate. Reaction R01056 (rpia), as in step 5 of module M00004.
Step 13: From the product of step 11: D-Xylulose 5-phosphate <=> D-Ribulose 5-phosphate. Reaction R01529 (rpe), as in step 4 of module M00004.
Step 14: D-Ribulose 5-phosphate <=> D-Ribulose 1,5-bisphosphate. Reaction R01523. No gene is listed for this step.

## Further reactions
* Acetyl-CoA <=> Malonyl-CoA. ATP + Acetyl-CoA + HCO3- <=> ADP + Orthophosphate + Malonyl-CoA (R00742, EC 6.4.1.2). Catalysed by acetyl-CoA carboxylase / biotin carboxylase 1: acaca (109930306).
* 3-Hydroxypropionyl-CoA <=> Propenoyl-CoA. 3-Hydroxypropionyl-CoA <=> Propenoyl-CoA + H2O (R03045, EC 4.2.1.17). Catalysed by enoyl-CoA hydratase: 109917478, echs1 (125486878); enoyl-CoA hydratase / long-chain 3-hydroxyacyl-CoA dehydrogenase: 109910714.
* Propanoyl-CoA <=> (S)-Methylmalonyl-CoA. ATP + Propanoyl-CoA + HCO3- <=> ADP + Orthophosphate + (S)-Methylmalonyl-CoA (R01859, EC 6.4.1.3). Catalysed by propionyl-CoA carboxylase alpha subunit: pcca (109926986); propionyl-CoA carboxylase beta subunit: pccb (109934309).
* (S)-Methylmalonyl-CoA <=> (R)-Methylmalonyl-CoA. (R)-Methylmalonyl-CoA <=> (S)-Methylmalonyl-CoA (R02765, EC 5.1.99.1). Catalysed by methylmalonyl-CoA/ethylmalonyl-CoA epimerase: mcee (125486065).
* (R)-Methylmalonyl-CoA <=> Succinyl-CoA (R00833, EC 5.4.99.2). Catalysed by methylmalonyl-CoA mutase: mmut (109932759).
* Succinate <=> Fumarate. Quinone + Succinate <=> Hydroquinone + Fumarate (R02164, EC 1.3.5.1). Catalysed by succinate dehydrogenase (ubiquinone) flavoprotein subunit: sdha (109932563); succinate dehydrogenase (ubiquinone) iron-sulfur subunit: sdhb (109926941); succinate dehydrogenase (ubiquinone) membrane anchor subunit: sdhdb (109919112).
* Fumarate <=> (S)-Malate. (S)-Malate <=> Fumarate + H2O (R01082, EC 4.2.1.2). Catalysed by fumarate hydratase, class II: fh (109913110).
* Crotonoyl-CoA <=> (S)-3-Hydroxybutanoyl-CoA. (S)-3-Hydroxybutanoyl-CoA <=> Crotonoyl-CoA + H2O (R03026, EC 4.2.1.17). Catalysed by enoyl-CoA hydratase: 109917478, echs1; enoyl-CoA hydratase / long-chain 3-hydroxyacyl-CoA dehydrogenase: 109910714.
* (S)-3-Hydroxybutanoyl-CoA <=> Acetoacetyl-CoA. (S)-3-Hydroxybutanoyl-CoA + NAD+ <=> Acetoacetyl-CoA + NADH + H+ (R01975, EC 1.1.1.35). Catalysed by 3-hydroxyacyl-CoA dehydrogenase: hadh (109931148).
* Acetoacetyl-CoA <=> Acetyl-CoA. 2 Acetyl-CoA <=> CoA + Acetoacetyl-CoA (R00238, EC 2.3.1.9). Catalysed by acetyl-CoA C-acetyltransferase: acat1 (109934180), acat2 (109938250).
* Oxaloacetate <=> (S)-Malate. (S)-Malate + NAD+ <=> Oxaloacetate + NADH + H+ (R00342, EC 1.1.1.37). Catalysed by malate dehydrogenase: 109920559, 109924103; malate dehydrogenase: mdh2 (109918471).
* 2-Oxoglutarate <=> Isocitrate. Isocitrate + NADP+ <=> 2-Oxoglutarate + CO2 + NADPH + H+ (R00267, EC 1.1.1.42). Catalysed by isocitrate dehydrogenase: idh1 (109916105), 109919843, idh2 (109928626).
* Isocitrate <=> cis-Aconitate. Isocitrate <=> cis-Aconitate + H2O (R01900, EC 4.2.1.3). Catalysed by aconitate hydratase: aco1 (109926969), aco2 (109932064).
* cis-Aconitate <=> Citrate. Citrate <=> cis-Aconitate + H2O (R01325, EC 4.2.1.3). Catalysed by aconitate hydratase: aco1, aco2.
* Citrate <=> Acetyl-CoA. ATP + Citrate + CoA <=> ADP + Orthophosphate + Acetyl-CoA + Oxaloacetate (R00352, EC 2.3.3.8). Catalysed by ATP citrate (pro-S)-lyase: 109918067.
* (2S)-Ethylmalonyl-CoA <=> (2R)-Ethylmalonyl-CoA (R09979, EC 5.1.99.1). Catalysed by methylmalonyl-CoA/ethylmalonyl-CoA epimerase: mcee.
* Oxaloacetate + Acetyl-CoA <=> Citrate. Citrate + CoA <=> Acetyl-CoA + H2O + Oxaloacetate (R00351, EC 2.3.3.1). Catalysed by citrate synthase: cs (109925573).
* Isocitrate <=> Oxalosuccinate. Isocitrate + NADP+ <=> Oxalosuccinate + NADPH + H+ (R01899, EC 1.1.1.42). Catalysed by isocitrate dehydrogenase: idh1, 109919843, idh2.
* Oxalosuccinate <=> 2-Oxoglutarate. Oxalosuccinate <=> 2-Oxoglutarate + CO2 (R00268, EC 1.1.1.42). Catalysed by isocitrate dehydrogenase: idh1, 109919843, idh2.
* 2-Oxoglutarate <=> L-Glutamate. L-Glutamate + NADP+ + H2O <=> 2-Oxoglutarate + Ammonia + NADPH + H+ (R00248, EC 1.4.1.3). Catalysed by glutamate dehydrogenase (NAD(P)+): glud1a (109920846).
* Glutaryl-CoA <=> Crotonoyl-CoA. Glutaryl-CoA + Electron-transferring flavoprotein <=> Crotonoyl-CoA + Reduced electron-transferring flavoprotein + CO2 (R02488, EC 1.3.8.6). Catalysed by glutaryl-CoA dehydrogenase: 109913937.
* L-2-Aminoadipate <=> 2-Oxoadipate. L-2-Aminoadipate + 2-Oxoglutarate <=> 2-Oxoadipate + L-Glutamate (R01939, EC 2.6.1.39). Catalysed by kynurenine/2-aminoadipate aminotransferase: aadat (109919088).
* Glycine <=> L-Serine. 5,10-Methylenetetrahydrofolate + Glycine + H2O <=> Tetrahydrofolate + L-Serine (R00945, EC 2.1.2.1). Catalysed by glycine hydroxymethyltransferase: 109921742.
* L-Serine <=> Hydroxypyruvate. L-Serine + Glyoxylate <=> Hydroxypyruvate + Glycine (R00588, EC 2.6.1.45). Catalysed by alanine-glyoxylate transaminase / serine-glyoxylate transaminase / serine-pyruvate transaminase: agxta (109917909).
* Hydroxypyruvate <=> D-Glycerate. D-Glycerate + NAD+ <=> Hydroxypyruvate + NADH + H+ (R01388, EC 1.1.1.81). Catalysed by glyoxylate/hydroxypyruvate reductase: 109917484, 109925772.
* D-Glycerate <=> 2-Phospho-D-glycerate. D-Glycerate + ATP <=> 2-Phospho-D-glycerate + ADP (R08572, EC 2.7.1.165). Catalysed by glycerate 2-kinase: glyctk (109913943).
* 2-Phospho-D-glycerate <=> Phosphoenolpyruvate. 2-Phospho-D-glycerate <=> Phosphoenolpyruvate + H2O (R00658, EC 4.2.1.11). Catalysed by enolase 1/2/3: 109923849, eno1a (109937990).
* 5-Carboxy-2-pentenoyl-CoA <=> (3S)-3-Hydroxyadipyl-CoA. 5-Carboxy-2-pentenoyl-CoA + H2O <=> (3S)-3-Hydroxyadipyl-CoA (R06942, EC 4.2.1.17). Catalysed by enoyl-CoA hydratase: 109917478, echs1; enoyl-CoA hydratase / long-chain 3-hydroxyacyl-CoA dehydrogenase: 109910714.
* (3S)-3-Hydroxyadipyl-CoA <=> 3-Oxoadipyl-CoA. (3S)-3-Hydroxyadipyl-CoA + NAD+ <=> 3-Oxoadipyl-CoA + NADH + H+ (R06941, EC 1.1.1.35). Catalysed by 3-hydroxyacyl-CoA dehydrogenase: hadh.
* Oxaloacetate <=> L-Aspartate. L-Aspartate + 2-Oxoglutarate <=> Oxaloacetate + L-Glutamate (R00355, EC 2.6.1.1). Catalysed by aspartate aminotransferase, cytoplasmic: got1 (109922767); aspartate aminotransferase, mitochondrial: 109920850.
* Pyruvate <=> L-Alanine. L-Alanine + 2-Oxoglutarate <=> Pyruvate + L-Glutamate (R00258, EC 2.6.1.2). Catalysed by alanine transaminase: gpt2 (109918743), 109924490.
* Acetate <=> Acetyl-CoA. ATP + Acetate + CoA <=> AMP + Diphosphate + Acetyl-CoA (R00235, EC 6.2.1.1). Catalysed by acetyl-CoA synthetase: acss2 (109914199), 109919749, 109935598.
* Formate + Tetrahydrofolate <=> 10-Formyltetrahydrofolate. Tetrahydrofolate + Formate + ATP <=> ADP + Orthophosphate + 10-Formyltetrahydrofolate (R00943, EC 6.3.4.3). Catalysed by methylenetetrahydrofolate dehydrogenase (NADP+) / methenyltetrahydrofolate cyclohydrolase / formyltetrahydrofolate synthetase: mthfd1b (109912330).
* 10-Formyltetrahydrofolate <=> 5,10-Methenyltetrahydrofolate. 5,10-Methenyltetrahydrofolate + H2O <=> 10-Formyltetrahydrofolate + H+ (R01655, EC 3.5.4.9). Catalysed by methylenetetrahydrofolate dehydrogenase (NADP+) / methenyltetrahydrofolate cyclohydrolase / formyltetrahydrofolate synthetase: mthfd1b.
* 5,10-Methenyltetrahydrofolate <=> 5,10-Methylenetetrahydrofolate. 5,10-Methylenetetrahydrofolate + NADP+ <=> 5,10-Methenyltetrahydrofolate + NADPH (R01220, EC 1.5.1.5). Catalysed by methylenetetrahydrofolate dehydrogenase (NADP+) / methenyltetrahydrofolate cyclohydrolase / formyltetrahydrofolate synthetase: mthfd1b.
* (2R)-3-Sulfolactate <=> 3-Sulfopyruvate. (2R)-3-Sulfolactate + NAD+ <=> 3-Sulfopyruvate + NADH + H+ (R07136, EC 1.1.1.37). Catalysed by malate dehydrogenase: 109920559, 109924103; malate dehydrogenase: mdh2.
* 3-Oxopropanoate <=> Acetyl-CoA. 3-Oxopropanoate + CoA + NAD+ <=> Acetyl-CoA + CO2 + NADH + H+ (R00705, EC 1.2.1.18, 1.2.1.27). Catalysed by malonate-semialdehyde dehydrogenase (acetylating) / methylmalonate-semialdehyde dehydrogenase: aldh6a1 (109923143).
* 3-Oxopropanoate <=> Acetyl-CoA. 3-Oxopropanoate + CoA + NADP+ <=> Acetyl-CoA + CO2 + NADPH + H+ (R00706, EC 1.2.1.18). Catalysed by malonate-semialdehyde dehydrogenase (acetylating) / methylmalonate-semialdehyde dehydrogenase: aldh6a1.
* Glycerone <=> Glycerone phosphate. ATP + Glycerone <=> ADP + Glycerone phosphate (R01011, EC 2.7.1.29). Catalysed by triose/dihydroxyacetone kinase / FAD-AMP lyase (cyclizing): 109937264, 125485266.
* D-Fructose 6-phosphate <=> D-Fructose 1,6-bisphosphate. ATP + D-Fructose 6-phosphate <=> ADP + D-Fructose 1,6-bisphosphate (R00756, EC 2.7.1.11). Catalysed by 6-phosphofructokinase 1: 109911438, pfkpa (109912123).
* (S)-Malate <=> Pyruvate + CO2. (S)-Malate + NADP+ <=> Pyruvate + CO2 + NADPH + H+ (R00216, EC 1.1.1.40). Catalysed by malate dehydrogenase (oxaloacetate-decarboxylating)(NADP+): 109911006.
* Sulfate <=> Adenylyl sulfate. ATP + Sulfate <=> Diphosphate + Adenylyl sulfate (R00529, EC 2.7.7.4). Catalysed by 3'-phosphoadenosine 5'-phosphosulfate synthase: 109911865, papss1 (109933623).
* Adenylyl sulfate <=> 3'-Phosphoadenylyl sulfate. ATP + Adenylyl sulfate <=> ADP + 3'-Phosphoadenylyl sulfate (R00509, EC 2.7.1.25). Catalysed by 3'-phosphoadenosine 5'-phosphosulfate synthase: 109911865, papss1.
* Acetaldehyde <=> Acetate. Acetaldehyde + NAD+ + H2O <=> Acetate + NADH + H+ (R00710, EC 1.2.1.3). Catalysed by aldehyde dehydrogenase (NAD+): 109919973, 109928755, 109934852; aldehyde dehydrogenase family 9 member A1: aldh9a1a.1 (109934140); aldehyde dehydrogenase family 7 member A1: 109914520.
* Glycolate <=> Glyoxylate. Glycolate + NADP+ <=> Glyoxylate + NADPH + H+ (R00465, EC 1.1.1.79). Catalysed by glyoxylate/hydroxypyruvate reductase: 109917484, 109925772.
* Glycolate <=> Glyoxylate. Glycolate + Oxygen <=> Glyoxylate + Hydrogen peroxide (R00475, EC 1.1.3.15). Catalysed by (S)-2-hydroxy-acid oxidase: hao1 (109914875), 109916290, 109929783, 125484478.
* Succinate <=> Succinyl-CoA. ITP + Succinate + CoA <=> IDP + Orthophosphate + Succinyl-CoA (R00727, EC 6.2.1.4). Catalysed by succinyl-CoA synthetase alpha subunit: 125484342; succinyl-CoA synthetase beta subunit: 109932200.
* Fumarate + Acetoacetate <=> 4-Fumarylacetoacetate. Acetoacetate + Fumarate <=> 4-Fumarylacetoacetate + H2O (R01364, EC 3.7.1.2). Catalysed by fumarylacetoacetase: fah (109920804).
* Pyruvate <=> Phosphoenolpyruvate. ATP + Pyruvate <=> ADP + Phosphoenolpyruvate (R00200, EC 2.7.1.40). Catalysed by pyruvate kinase: 109918095.
* Pyruvate <=> Acetyl-CoA. Pyruvate + CoA + NAD+ <=> Acetyl-CoA + CO2 + NADH + H+ (R00209, EC 1.2.1.104). Catalysed by pyruvate dehydrogenase E1 component subunit alpha: 109923641; pyruvate dehydrogenase E1 component subunit beta: pdhb (109920849); dihydrolipoyl dehydrogenase: dldh (109921067); pyruvate dehydrogenase E2 component (dihydrolipoyllysine-residue acetyltransferase): dlat (109931016).
* Succinate semialdehyde <=> Succinate. Succinate semialdehyde + NAD+ + H2O <=> Succinate + NADH + H+ (R00713, EC 1.2.1.24). Catalysed by succinate-semialdehyde dehydrogenase: aldh5a1 (109920997).
* Oxaloacetate <=> Phosphoenolpyruvate. GTP + Oxaloacetate <=> GDP + Phosphoenolpyruvate + CO2 (R00431, EC 4.1.1.32). Catalysed by phosphoenolpyruvate carboxykinase (GTP): pck1 (109913389).
* Oxaloacetate <=> Phosphoenolpyruvate. ITP + Oxaloacetate <=> IDP + Phosphoenolpyruvate + CO2 (R00726, EC 4.1.1.32). Catalysed by phosphoenolpyruvate carboxykinase (GTP): pck1.
* L-Glutamate <=> 2-Oxoglutarate. L-Glutamate + NAD+ + H2O <=> 2-Oxoglutarate + Ammonia + NADH + H+ (R00243, EC 1.4.1.3). Catalysed by glutamate dehydrogenase (NAD(P)+): glud1a.
* 2-Oxoglutarate <=> Succinyl-CoA. 2-Oxoglutarate + CoA + NAD+ <=> Succinyl-CoA + CO2 + NADH + H+ (R08549, EC 1.2.1.105). Catalysed by 2-oxoglutarate dehydrogenase E1 component: 109922059, ogdhl (109934894); dihydrolipoyl dehydrogenase: dldh; 2-oxoglutarate dehydrogenase E2 component (dihydrolipoamide succinyltransferase): dlst (109914272).
* L-Glutamate <=> 4-Aminobutanoate. L-Glutamate <=> 4-Aminobutanoate + CO2 (R00261, EC 4.1.1.15). Catalysed by glutamate decarboxylase: gad1b (109910532), gad2 (109925725), gad3 (109934137).
* 4-Aminobutanoate <=> Succinate semialdehyde. 4-Aminobutanoate + 2-Oxoglutarate <=> Succinate semialdehyde + L-Glutamate (R01648, EC 2.6.1.19). Catalysed by 4-aminobutyrate aminotransferase / (S)-3-amino-2-methylpropionate transaminase: abat (109927093).
* L-Glutamate <=> L-Glutamyl-tRNA(Glu). tRNA(Glu) + L-Glutamate + ATP <=> L-Glutamyl-tRNA(Glu) + Diphosphate + AMP (R05578, EC 6.1.1.17). Catalysed by glutamyl-tRNA synthetase: ears2 (109910476); bifunctional glutamyl/prolyl-tRNA synthetase: eprs1 (109918381).
* 5-Aminolevulinate <=> Porphobilinogen. 2 5-Aminolevulinate <=> Porphobilinogen + 2 H2O (R00036, EC 4.2.1.24). Catalysed by porphobilinogen synthase: alad (109920490).
* Porphobilinogen <=> Hydroxymethylbilane. 4 Porphobilinogen + H2O <=> Hydroxymethylbilane + 4 Ammonia (R00084, EC 2.5.1.61). Catalysed by hydroxymethylbilane synthase: hmbsb (109920458).
* Hydroxymethylbilane <=> Uroporphyrinogen III. Hydroxymethylbilane <=> Uroporphyrinogen III + H2O (R03165, EC 4.2.1.75). Catalysed by uroporphyrinogen-III synthase: uros (109917709).
* Isocitrate <=> 2-Oxoglutarate. Isocitrate + NAD+ <=> 2-Oxoglutarate + CO2 + NADH + H+ (R00709, EC 1.1.1.41). Catalysed by isocitrate dehydrogenase (NAD+): idh3b (109925901), 109926573, idh3a (109936167), idh3g (125481854).
* 3-Phospho-D-glycerate <=> 3-Phosphonooxypyruvate. 3-Phospho-D-glycerate + NAD+ <=> 3-Phosphonooxypyruvate + NADH + H+ (R01513, EC 1.1.1.95). Catalysed by D-3-phosphoglycerate dehydrogenase / 2-oxoglutarate reductase: phgdh (109917158).
* D-Ribose 5-phosphate <=> 5-Phospho-alpha-D-ribose 1-diphosphate. ATP + D-Ribose 5-phosphate <=> AMP + 5-Phospho-alpha-D-ribose 1-diphosphate (R01049, EC 2.7.6.1). Catalysed by ribose-phosphate pyrophosphokinase: prps1b (109915402), 109920625.
* L-Pipecolate <=> (S)-2,3,4,5-Tetrahydropyridine-2-carboxylate. L-Pipecolate + Oxygen <=> (S)-2,3,4,5-Tetrahydropyridine-2-carboxylate + Hydrogen peroxide (R02204, EC 1.5.3.7). Catalysed by sarcosine oxidase / L-pipecolate oxidase: pipox (109927547).
* L-2-Aminoadipate 6-semialdehyde <=> L-2-Aminoadipate. L-2-Aminoadipate 6-semialdehyde + NAD+ + H2O <=> L-2-Aminoadipate + NADH + H+ (R03102, EC 1.2.1.31). Catalysed by aldehyde dehydrogenase family 7 member A1: 109914520.
* L-2-Aminoadipate 6-semialdehyde <=> L-2-Aminoadipate. L-2-Aminoadipate 6-semialdehyde + NADP+ + H2O <=> L-2-Aminoadipate + NADPH + H+ (R03103, EC 1.2.1.31). Catalysed by aldehyde dehydrogenase family 7 member A1: 109914520.
* L-Serine <=> 5,10-Methylenetetrahydromethanopterin. L-Serine + 5,6,7,8-Tetrahydromethanopterin <=> 5,10-Methylenetetrahydromethanopterin + Glycine + H2O (R09099, EC 2.1.2.1). Catalysed by glycine hydroxymethyltransferase: 109921742.
* 2-Phospho-D-glycerate <=> 3-Phospho-D-glycerate (R01518, EC 5.4.2.11). Catalysed by 2,3-bisphosphoglycerate-dependent phosphoglycerate mutase: 109924482, pgam1b (109937665); bisphosphoglycerate/phosphoglycerate mutase: 109927982.
* alpha-D-Glucose 6-phosphate <=> beta-D-Fructose 6-phosphate (R02740, EC 5.3.1.9). Catalysed by glucose-6-phosphate isomerase: gpib.
* Homogentisate <=> 4-Maleylacetoacetate. Homogentisate + Oxygen <=> 4-Maleylacetoacetate (R02519, EC 1.13.11.5). Catalysed by homogentisate 1,2-dioxygenase: hgd (109920641).
* 4-Maleylacetoacetate <=> 4-Fumarylacetoacetate (R03181, EC 5.2.1.2). Catalysed by maleylacetoacetate isomerase: gstz1 (109913334).
* 3-Fumarylpyruvate <=> Fumarate + Pyruvate. 3-Fumarylpyruvate + H2O <=> Fumarate + Pyruvate (R01085, EC 3.7.1.5). Catalysed by acylpyruvate hydrolase: fahd1 (109930061).
* Gentisate aldehyde <=> 2,5-Dihydroxybenzoate. 2,5-Dihydroxybenzoate + Hydrogen peroxide <=> Gentisate aldehyde + Oxygen + H2O (R02657, EC 1.2.3.1). Catalysed by aldehyde oxidase: 109935677.
* S-(Hydroxymethyl)glutathione <=> S-Formylglutathione. S-(Hydroxymethyl)glutathione + NAD+ <=> S-Formylglutathione + NADH + H+ (R06983, EC 1.1.1.284). Catalysed by S-(hydroxymethyl)glutathione dehydrogenase / alcohol dehydrogenase: 109921237.
* S-Formylglutathione <=> Formate. S-Formylglutathione + H2O <=> Formate + Glutathione (R00527, EC 3.1.2.12). Catalysed by S-formylglutathione hydrolase: esd (109935111).
* 5-Methyltetrahydrofolate <=> 5,10-Methylenetetrahydrofolate. 5-Methyltetrahydrofolate + NADP+ <=> 5,10-Methylenetetrahydrofolate + NADPH + H+ (R01224, EC 1.5.1.53). Catalysed by methylenetetrahydrofolate reductase (NADPH): mthfr (109914604).
* D-Gluconic acid <=> 6-Phospho-D-gluconate. ATP + D-Gluconic acid <=> ADP + 6-Phospho-D-gluconate (R01737, EC 2.7.1.12). Catalysed by gluconokinase: 109932531.
* Xanthine <=> Urate. Xanthine + NAD+ + H2O <=> Urate + NADH + H+ (R02103, EC 1.17.1.4). Catalysed by xanthine dehydrogenase/oxidase: 109930681.
* Urate <=> 5-Hydroxyisourate. Urate + Oxygen + H2O <=> 5-Hydroxyisourate + Hydrogen peroxide (R02106, EC 1.7.3.3). Catalysed by urate oxidase: uox (109916159).
* 5-Hydroxyisourate <=> 5-Hydroxy-2-oxo-4-ureido-2,5-dihydro-1H-imidazole-5-carboxylate. 5-Hydroxyisourate + H2O <=> 5-Hydroxy-2-oxo-4-ureido-2,5-dihydro-1H-imidazole-5-carboxylate (R06601, EC 3.5.2.17). Catalysed by 5-hydroxyisourate hydrolase: 109915770.
* (S)-Allantoin <=> Allantoate. (S)-Allantoin + H2O <=> Allantoate (R02425, EC 3.5.2.5). Catalysed by allantoinase: zgc:103559 (109917911).
* Allantoate <=> (S)-Ureidoglycolate + Urea. Allantoate + H2O <=> (S)-Ureidoglycolate + Urea (R02422, EC 3.5.3.4). Catalysed by allantoicase: allc (109917044).
* Ammonia <=> L-Glutamine. ATP + L-Glutamate + Ammonia <=> ADP + Orthophosphate + L-Glutamine (R00253, EC 6.3.1.2). Catalysed by glutamine synthetase: 109913773, 109915497.
* 1,3,7-Trimethyluric acid <=> 3,6,8-Trimethylallantoin. 1,3,7-Trimethyluric acid + Oxygen + 2 H2O <=> 3,6,8-Trimethylallantoin + CO2 + Hydrogen peroxide (R07981, EC 1.7.3.3). Catalysed by urate oxidase: uox.
* 3'-Phosphoadenylyl sulfate <=> Adenylyl sulfate. 3'-Phosphoadenylyl sulfate + H2O <=> Adenylyl sulfate + Orthophosphate (R00508, EC 3.1.3.7). Catalysed by Golgi-resident PAP phosphatase: bpnt2 (109932983).
* Sulfite <=> Sulfate. Sulfite + Oxygen + H2O <=> Sulfate + Hydrogen peroxide (R00533, EC 1.8.3.1). Catalysed by sulfite oxidase: suox (109923670).
* Hydrogen sulfide <=> S-Sulfanylglutathione. Hydrogen sulfide + Glutathione + Quinone <=> S-Sulfanylglutathione + Hydroquinone (R11929, EC 1.8.5.8). Catalysed by eukaryotic sulfide quinone oxidoreductase: sqor (109915700).
* S-Sulfanylglutathione <=> Sulfite. S-Sulfanylglutathione + Oxygen + H2O <=> Glutathione + Sulfite (R08678, EC 1.13.11.18). Catalysed by sulfur dioxygenase: 109925668, ethe1 (109926037).
* Thiosulfate <=> Sulfite. Thiosulfate + Cyanide ion <=> Sulfite + Thiocyanate (R01931, EC 2.8.1.1). Catalysed by thiosulfate/3-mercaptopyruvate sulfurtransferase: mpst (109919492).
* Carbamoyl phosphate <=> Ammonia + CO2. 2 ATP + Ammonia + CO2 + H2O <=> 2 ADP + Orthophosphate + Carbamoyl phosphate (R00149, EC 6.3.4.16). Catalysed by carbamoyl-phosphate synthase (ammonia): cps1 (109937803).
* D-Glucose 1-phosphate <=> UDP-glucose. UTP + D-Glucose 1-phosphate <=> Diphosphate + UDP-glucose (R00289, EC 2.7.7.9). Catalysed by UTP--glucose-1-phosphate uridylyltransferase: ugp2b (109918258).
* UDP-glucose <=> UDP-glucuronate. UDP-glucose + H2O + 2 NAD+ <=> UDP-glucuronate + 2 NADH + 2 H+ (R00286, EC 1.1.1.22). Catalysed by UDPglucose 6-dehydrogenase: 109914129, ugdh (109928177).
* O-Phospho-L-serine <=> L-Serine. O-Phospho-L-serine + H2O <=> L-Serine + Orthophosphate (R00582, EC 3.1.3.3). Catalysed by phosphoserine phosphatase: psph (109924613).
* Ethanol <=> Acetaldehyde. Ethanol + NADP+ <=> Acetaldehyde + NADPH + H+ (R00746, EC 1.1.1.2). Catalysed by alcohol dehydrogenase (NADP+): akr1a1b (109916604), 109927014.
* Ethanol <=> Acetaldehyde. Ethanol + NAD+ <=> Acetaldehyde + NADH + H+ (R00754, EC 1.1.1.1). Catalysed by S-(hydroxymethyl)glutathione dehydrogenase / alcohol dehydrogenase: 109921237.
* D-Fructose <=> D-Fructose 1-phosphate. ATP + D-Fructose <=> ADP + D-Fructose 1-phosphate (R00866, EC 2.7.1.3). Catalysed by ketohexokinase: khk (109935513).
* D-Fructose 1-phosphate <=> Glycerone phosphate. D-Fructose 1-phosphate <=> Glycerone phosphate + D-Glyceraldehyde (R02568, EC 4.1.2.13). Catalysed by fructose-bisphosphate aldolase, class I: 109914710, 125481714.
* alpha-D-Glucose <=> beta-D-Glucose (R01602, EC 5.1.3.3). Catalysed by aldose 1-epimerase: galm (109911352).
* D-Glucono-1,5-lactone <=> D-Gluconic acid. D-Glucono-1,5-lactone + H2O <=> D-Gluconic acid (R01519, EC 3.1.1.17). Catalysed by gluconolactonase: 109917423, 109917430.
* beta-D-Glucose <=> beta-D-Glucose 6-phosphate. ATP + beta-D-Glucose <=> ADP + beta-D-Glucose 6-phosphate (R01600, EC 2.7.1.1, 2.7.1.2). Catalysed by hexokinase: 109912598, 109918792; glucokinase: gck (109932925).
* beta-D-Glucose <=> beta-D-Glucose 6-phosphate. beta-D-Glucose + ADP <=> beta-D-Glucose 6-phosphate + AMP (R09086, EC 2.7.1.147). Catalysed by ADP-dependent glucokinase: adpgk2 (109915605).
* alpha-D-Glucose <=> alpha-D-Glucose 6-phosphate. ATP + alpha-D-Glucose <=> ADP + alpha-D-Glucose 6-phosphate (R01786, EC 2.7.1.1, 2.7.1.2). Catalysed by hexokinase: 109912598, 109918792; glucokinase: gck.
* alpha-D-Glucose <=> alpha-D-Glucose 6-phosphate. alpha-D-Glucose + ADP <=> alpha-D-Glucose 6-phosphate + AMP (R09085, EC 2.7.1.147). Catalysed by ADP-dependent glucokinase: adpgk2.
* D-Glucose 1-phosphate <=> alpha-D-Glucose 6-phosphate (R00959, EC 5.4.2.2). Catalysed by phosphoglucomutase: pgm1 (109913169); phosphoglucomutase / phosphopentomutase: 109916877.
* Butanoyl-CoA <=> Crotonoyl-CoA. Butanoyl-CoA + FAD <=> FADH2 + Crotonoyl-CoA (R01175, EC 1.3.8.1). Catalysed by butyryl-CoA dehydrogenase: acads (109931396).
* Benzoyl phosphate <=> Benzoate. Benzoyl phosphate + H2O <=> Benzoate + Orthophosphate (R01421, EC 3.6.1.7). Catalysed by acylphosphatase: 109936694, 109936874.
* D-Glucuronate <=> D-Glucuronate 1-phosphate. ATP + D-Glucuronate <=> ADP + D-Glucuronate 1-phosphate (R01476, EC 2.7.1.43). Catalysed by glucuronokinase: 109938800.
* Pyridoxal <=> 4-Pyridoxate. Pyridoxal + Oxygen + H2O <=> 4-Pyridoxate + Hydrogen peroxide (R01709, EC 1.2.3.1). Catalysed by aldehyde oxidase: 109935677.
* Pyridoxamine <=> Pyridoxal. Pyridoxamine + H2O + Oxygen <=> Pyridoxal + Ammonia + Hydrogen peroxide (R01710, EC 1.4.3.5). Catalysed by pyridoxamine 5'-phosphate oxidase: pnpo (109920713).
* Pyridoxine <=> Pyridoxal. Pyridoxine + Oxygen <=> Pyridoxal + Hydrogen peroxide (R01711, EC 1.4.3.5). Catalysed by pyridoxamine 5'-phosphate oxidase: pnpo.
* L-Threonine <=> Glycine. L-Threonine <=> Glycine + Acetaldehyde (R00751, EC 4.1.2.48). Catalysed by threonine aldolase: tha1 (109937947).
* (S)-Lactate <=> Pyruvate. (S)-Lactate + NAD+ <=> Pyruvate + NADH + H+ (R00703, EC 1.1.1.27). Catalysed by L-lactate dehydrogenase: 109924180, 109928528, 109938048.
* epsilon-Caprolactone <=> 6-Hydroxyhexanoic acid. epsilon-Caprolactone + H2O <=> 6-Hydroxyhexanoic acid (R03751, EC 3.1.1.17). Catalysed by gluconolactonase: 109917423, 109917430.
* 6-Hydroxyhexanoic acid <=> Adipate semialdehyde. 6-Hydroxyhexanoic acid + NADP+ <=> Adipate semialdehyde + NADPH + H+ (R05231, EC 1.1.1.2). Catalysed by alcohol dehydrogenase (NADP+): akr1a1b, 109927014.
* 3-Hydroxy-5-methylhex-4-enoyl-CoA <=> 5-Methyl-3-oxo-4-hexenoyl-CoA. 3-Hydroxy-5-methylhex-4-enoyl-CoA + NAD+ <=> 5-Methyl-3-oxo-4-hexenoyl-CoA + NADH + H+ (R08094, EC 1.1.1.35). Catalysed by 3-hydroxyacyl-CoA dehydrogenase: hadh.
* O-Phospho-L-serine <=> 3-Phosphonooxypyruvate. O-Phospho-L-serine + 2-Oxoglutarate <=> 3-Phosphonooxypyruvate + L-Glutamate (R04173, EC 2.6.1.52). Catalysed by phosphoserine aminotransferase: psat1 (109934905).
* Chloroacetaldehyde <=> Chloroacetic acid. Chloroacetaldehyde + NAD+ + H2O <=> Chloroacetic acid + NADH + H+ (R05286, EC 1.2.1.3). Catalysed by aldehyde dehydrogenase (NAD+): 109919973, 109928755, 109934852.
* trans-3-Chloro-2-propene-1-ol <=> trans-3-Chloroallyl aldehyde. trans-3-Chloro-2-propene-1-ol + NAD+ <=> trans-3-Chloroallyl aldehyde + NADH + H+ (R05233, EC 1.1.1.1). Catalysed by S-(hydroxymethyl)glutathione dehydrogenase / alcohol dehydrogenase: 109921237.
* trans-3-Chloroallyl aldehyde <=> trans-3-Chloroacrylic acid. trans-3-Chloroallyl aldehyde + H2O <=> trans-3-Chloroacrylic acid + 2 H+ (R05237, EC 1.2.1.3). Catalysed by aldehyde dehydrogenase (NAD+): 109919973, 109928755, 109934852.
* cis-3-Chloro-2-propene-1-ol <=> cis-3-Chloroallyl aldehyde. cis-3-Chloro-2-propene-1-ol + NAD+ <=> cis-3-Chloroallyl aldehyde + NADH + H+ (R05234, EC 1.1.1.1). Catalysed by S-(hydroxymethyl)glutathione dehydrogenase / alcohol dehydrogenase: 109921237.
* cis-3-Chloroallyl aldehyde <=> cis-3-Chloroacrylic acid. cis-3-Chloroallyl aldehyde + H2O <=> cis-3-Chloroacrylic acid + 2 H+ (R05238, EC 1.2.1.3). Catalysed by aldehyde dehydrogenase (NAD+): 109919973, 109928755, 109934852.
* 1-Hydroxymethylnaphthalene <=> 1-Naphthaldehyde. 1-Hydroxymethylnaphthalene + NAD+ <=> 1-Naphthaldehyde + NADH + H+ (R06917, EC 1.1.1.1). Catalysed by S-(hydroxymethyl)glutathione dehydrogenase / alcohol dehydrogenase: 109921237.
* (2-Naphthyl)methanol <=> 2-Naphthaldehyde. (2-Naphthyl)methanol + NAD+ <=> 2-Naphthaldehyde + NADH + H+ (R06927, EC 1.1.1.1). Catalysed by S-(hydroxymethyl)glutathione dehydrogenase / alcohol dehydrogenase: 109921237.
* 2,4-Diamino-6-nitrotoluene <=> 4-Acetamido-2-amino-6-nitrotoluene. 2,4-Diamino-6-nitrotoluene + Acetyl-CoA <=> 4-Acetamido-2-amino-6-nitrotoluene + CoA (R08036, EC 2.3.1.5). Catalysed by arylamine N-acetyltransferase: 109923912.
* Citronellyl-CoA <=> Geranoyl-CoA. Citronellyl-CoA + Acceptor <=> Geranoyl-CoA + Reduced acceptor (R08089, EC 1.3.99.-). Catalysed by citronellyl-CoA dehydrogenase: zgc:85777 (109913443).

## Other genes on the map
* amacr (109915049): alpha-methylacyl-CoA racemase isoform X1 [K01796; EC 5.1.99.4]

## Modules complete in this genome
* Pentose phosphate pathway (Pentose phosphate cycle) (M00004)
* Pentose phosphate pathway, oxidative phase, glucose-6P => ribulose-5P (M00006)
* Pentose phosphate pathway, non-oxidative phase, fructose-6P => ribose-5P (M00007)
